One subsystem of Model Exported from COBRA Toolbox (HerbertYao/algal-pcFBA), a genome-scale metabolic model of an organism or community that the file does not name: 12 reactions and 10 genes.

1. acetoacetyl-coa reductase, EC 1.1.1.36
   H+ + Reduced nicotinamide adenine dinucleotide phosphate + 3-Oxoacyl-CoA <=> NADP+ + (3R)-3-Hydroxyacyl-CoA  (chloroplast)
   Genes: CHLREDRAFT_196903

2. enoyl-CoA hydratase, EC 4.2.1.17
   H2O + 4-coumaroyl-CoA <=> 3-(4-hydroxyphenyl)-3-hydroxy-propionyl-CoA  (chloroplast)
   Genes: CHLREDRAFT_170021 or CHLREDRAFT_102512 or CHLREDRAFT_132158

3. acetyl-coa c-acyltransferase, EC 2.3.1.16
   CoA + 3-Oxodecanoyl-CoA => Acetyl coenzyme A + Octanoyl-CoA  (chloroplast)
   Genes: CHLREDRAFT_138637 or CHLREDRAFT_196903

4. acetyl-coa c-acyltransferase, EC 2.3.1.16
   Acetyl coenzyme A + Butanoyl-CoA => CoA + 3-Oxohexanoyl-CoA  (chloroplast)
   Genes: CHLREDRAFT_138637 or CHLREDRAFT_196903

5. (3S)-3-hydroxyacyl-CoA hydro-lyase, EC 4.2.1.17
   H2O + trans-2,3-Dehydroacyl-CoA => (3S)-3-Hydroxyacyl-CoA  (chloroplast)
   Genes: CHLREDRAFT_170021 or CHLREDRAFT_102512 or CHLREDRAFT_132158

6. (S)-Hydroxydecanoyl-CoA hydro-lyase, EC 4.2.1.17
   H2O + (2E)-Decenoyl-CoA => (S)-Hydroxydecanoyl-CoA  (chloroplast)
   Genes: CHLREDRAFT_132158 or CHLREDRAFT_102512 or CHLREDRAFT_170021

7. long-chain-fatty-acid---coa ligase, EC 6.2.1.3
   Adenosine 5'-triphosphate + CoA + Hexadecanoic acid => Diphosphate + Adenosine 5'-monophosphate + Hexadecanoyl-CoA  (chloroplast)
   Genes: CHLREDRAFT_188925 or CHLREDRAFT_196903 or CHLREDRAFT_123147 or CHLREDRAFT_113763

8. aldehyde dehydrogenase (nad+), EC 1.2.1.3
   H2O + NAD+ + 1-Octanal => 2 H+ + Reduced nicotinamide adenine dinucleotide + Octanoic acid  (chloroplast)
   Genes: CHLREDRAFT_135609 or CHLREDRAFT_150809

9. long-chain-fatty-acid---coa ligase, EC 6.2.1.3
   Adenosine 5'-triphosphate + CoA + Octanoic acid => Diphosphate + Adenosine 5'-monophosphate + Octanoyl-CoA  (chloroplast)
   Genes: CHLREDRAFT_188925 or CHLREDRAFT_196903 or CHLREDRAFT_123147 or CHLREDRAFT_113763

10. OPC8-trans-2-enoyl-CoA hydratase, EC 4.2.1.17
   H2O + trans-2-Enoyl-OPC8-CoA => 3-Hydroxy-OPC8-CoA  (chloroplast)
   Genes: CHLREDRAFT_170021 or CHLREDRAFT_102512 or CHLREDRAFT_132158

11. enoyl-CoA hydratase, EC 4.2.1.17
   H2O + trans-2-Enoyl-OPC6-CoA => 3-Hydroxy-OPC6-CoA  (chloroplast)
   Genes: CHLREDRAFT_170021 or CHLREDRAFT_102512 or CHLREDRAFT_132158

12. enoyl-CoA hydratase, EC 4.2.1.17
   H2O + trans-2-Enoyl-OPC4-CoA => 3-Hydroxy-OPC4-CoA  (chloroplast)
   Genes: CHLREDRAFT_170021 or CHLREDRAFT_102512 or CHLREDRAFT_132158

Subsystem: Lipid metabolism: Fatty acid elongation